Phosphatidylethanolamine Biosynthesis PE(22:6(4Z,7Z,10Z,13Z,16Z,19Z)/22:5(4Z,7Z,10Z,13Z,16Z)) (SMP0167176, PW168845)

Organism: Rattus norvegicus
Category: Metabolite Pathway / Metabolic
Propagated by homology from SMP0015833

Summary
Phosphatidylethanolamines (PE) are a class of phospholipids that incorporate a phosphoric acid headgroup into a diacylglycerol backbone. They are the second most abundant phospholipid in eukaryotic cell membranes, and contrary to phosphatidylcholine, it is concentrated with phosphatidylserine in the cell membrane's inner leaflet. In Homo sapiens, there exist two phosphatidylethanolamine biosynthesis pathways. In the visualization, all enzymes that are dark green in colour are membrane-localized. The first pathway synthesizes phosphatidylethanolamine from ethanolamine via the Kennedy pathway. First, the cytosol-localized enzyme choline/ethanolamine kinase catalyzes the conversion of choline into phosphocholine. Second, choline-phosphate cytidylyltransferase, localized to the endoplasmic reticulum membrane, catalyzes the conversion of phosphocholine to CDP-choline. Last, choline/ethanolaminephosphotransferase catalyzes phosphatidylcholine biosynthesis from CDP-choline. It requires either magnesium or manganese ions as cofactors. Phosphatidylethanolamine is also synthesized from phosphatidylserine at the mitochondrial inner membrane by phosphatidylserine decarboxylase. Phosphatidylserine, itself, is synthesized using a base-exchange reaction with phosphatidylcholine. This reaction is catalyzed by phosphatidylserine synthase which is located in the endoplasmic reticulum membrane.

Reactions among these elements
1. Ethanolamine + Adenosine triphosphate => O-Phosphoethanolamine + Adenosine diphosphate + Hydrogen Ion; catalysed by Choline/ethanolamine kinase (Chka)
2. CDP-ethanolamine + DG(22:6(4Z,7Z,10Z,13Z,16Z,19Z)/22:5(4Z,7Z,10Z,13Z,16Z)/0:0) => Cytidine monophosphate + PE(22:6(4Z,7Z,10Z,13Z,16Z,19Z)/22:5(4Z,7Z,10Z,13Z,16Z)); catalysed by Choline/ethanolaminephosphotransferase
3. PC(22:6(4Z,7Z,10Z,13Z,16Z,19Z)/22:5(4Z,7Z,10Z,13Z,16Z)) + L-Serine => Choline + PS(22:6(4Z,7Z,10Z,13Z,16Z,19Z)/22:5(4Z,7Z,10Z,13Z,16Z)); catalysed by Phosphatidylserine synthase
4. PS(22:6(4Z,7Z,10Z,13Z,16Z,19Z)/22:5(4Z,7Z,10Z,13Z,16Z)) => PE(22:6(4Z,7Z,10Z,13Z,16Z,19Z)/22:5(4Z,7Z,10Z,13Z,16Z)) + Carbon dioxide; catalysed by Phosphatidylserine decarboxylase

Proteins
Choline/ethanolamine kinase; Choline-phosphate cytidylyltransferase B; PhosphatidylSerine SYnthase; Choline/EthanolaminePhosphoTransferase

Genes in the diagram
Etnk2, Pcyt1b, Ptdss1, Pisd, Selenoi

Metabolites
Adenosine diphosphate; Adenosine triphosphate; Carbon dioxide; CDP-ethanolamine; Choline; Cytidine monophosphate; Cytidine triphosphate; DG(22:6(4Z,7Z,10Z,13Z,16Z,19Z)/22:5(4Z,7Z,10Z,13Z,16Z)/0:0); Ethanolamine; Hydrogen Ion; L-Serine; O-Phosphoethanolamine; PC(22:6(4Z,7Z,10Z,13Z,16Z,19Z)/22:5(4Z,7Z,10Z,13Z,16Z)); PE(22:6(4Z,7Z,10Z,13Z,16Z,19Z)/22:5(4Z,7Z,10Z,13Z,16Z)); Phosphatidylcholine; PS(22:6(4Z,7Z,10Z,13Z,16Z,19Z)/22:5(4Z,7Z,10Z,13Z,16Z)); Pyrophosphate

References
PMID 15057822, PMID 15632090, PMID 22673903